CR_GAPFILLED (AmDeep/Metabolic-Modelling-Project): oleate biosynthesis I (plants)
Organism: an organism or community that the file does not name
5 reactions.
The model file names no subsystems; reactions are grouped by the subsystem or pathway that their identifiers have in BiGG, VMH, KEGG or MetaCyc, so a group may be only a fragment of its pathway.

- ATP + CoA + Oleate -> PPi + AMP + H+ + cis-octadec-9-enoyl-coa in the r0. acyl coa transferase (c18:1(c9)) (EC 6.2.1.3), no gene assigned.
- ATP + CoA + Oleate -> PPi + AMP + H+ + cis-octadec-9-enoyl-coa in the compartment x0. acyl coa transferase (c18:1(c9)) (EC 6.2.1.3), no gene assigned.
- O2 + Stearoyl-[acyl-carrier protein] + Reduced-ferredoxins <-> 2 H2O + O-(S-(9Z)-octadecenoylpantetheine-4'-phosphoryl)-L-serine residue + Oxidized-ferredoxins in the d0. RXN-7903 (EC 1.14.19.2), no gene assigned.
- H2O + H+ + O-(S-(9Z)-octadecenoylpantetheine-4'-phosphoryl)-L-serine residue <-> Oleate + ACP in the d0. oleoyl-[acyl-carrier-protein] hydrolase_d0 (EC 3.1.2.14), no gene assigned.
- ATP + CoA + Oleate -> PPi + AMP + H+ + cis-octadec-9-enoyl-coa in the d0. acyl coa transferase (c18:1(c9)) (EC 6.2.1.3), no gene assigned.